ABC transporters - Dehalococcoides mccartyi VS
KEGG pathway dev02010
Organism: Dehalococcoides mccartyi VS (Prokaryotes > Bacteria > Chloroflexota > Dehalococcoides)
The steps and any description are KEGG's general ones. This genome's genes are matched to them by orthology.
Class: Environmental Information Processing > Membrane transport

The ATP-binding cassette (ABC) transporters form one of the largest known protein families, and are widespread in bacteria, archaea, and eukaryotes. They couple ATP hydrolysis to active transport of a wide variety of substrates such as ions, sugars, lipids, sterols, peptides, proteins, and drugs. The structure of a prokaryotic ABC transporter usually consists of three components; typically two integral membrane proteins each having six transmembrane segments, two peripheral proteins that bind and hydrolyze ATP, and a periplasmic (or lipoprotein) substrate-binding protein. Many of the genes for the three components form operons as in fact observed in many bacterial and archaeal genomes. On the other hand, in a typical eukaryotic ABC transporter, the membrane spanning protein and the ATP-binding protein are fused, forming a multi-domain protein with the membrane-spanning domain (MSD) and the nucleotide-binding domain (NBD).

[Interactions and regulation (reference wiring, genes placed by orthology)]
* Orthophosphate is linked to the complex of pstB + pstA + pstC + pstS (relation type not given).
* Lipo-oligosaccharide is linked to the complex of DhcVS_353 [nodI] + DhcVS_354 [nodJ] (relation type not given).
* L-Valine/L-Leucine/L-Isoleucine is linked to the complex of livF + DhcVS_809 [livG] + livM + livH + livK1/livK2 (relation type not given).
* Oligopeptide is linked to the complex of DhcVS_928 [oppF] + DhcVS_929 [oppD] + DhcVS_930 [oppC] + DhcVS_931 [oppB] + DhcVS_512 [oppA]/DhcVS_932 [oppA] (relation type not given).
* Zinc cation is linked to the complex of DhcVS_573 [znuC] + DhcVS_574 [znuB] + DhcVS_572 [znuA] (relation type not given).
* Biotin is linked to DhcVS_967 [bioY] (relation type not given).
* Biotin is linked to DhcVS_967 [bioY] (relation type not given).

[Genes]
* pstS (DhcVS_146): phosphate ABC transporter, phosphate-binding protein [K02040]
* pstC (DhcVS_147): phosphate ABC transporter, permease protein [K02037]
* pstA (DhcVS_148): phosphate ABC transporter, permease protein [K02038]
* pstB (DhcVS_149): phosphate ABC transporter, ATP-binding protein [K02036; EC 7.3.2.1]
* livK1 (DhcVS_813): ABC-type branched-chain amino acid transport systems, periplasmic component [K01999]
* livK2 (DhcVS_814): ABC-type branched-chain amino acid transport systems, periplasmic component [K01999]
* livH (DhcVS_816): branched-chain amino acid ABC transporter, permease protein [K01997]
* livM (DhcVS_815): ABC-type branched-chain amino acid transport system, permease component [K01998]
* DhcVS_809: branched-chain amino acid transport system ATP-binding protein [K01995]
* livF (DhcVS_812): ABC-type branched-chain amino acid transport systems, ATPase component [K01996]
* DhcVS_512: ABC-type dipeptide/oligopeptide/nickel transport system, periplasmic component [K15580]
* DhcVS_932: ABC-type oligopeptide transport system, periplasmic component [K15580]
* DhcVS_931: ABC-type dipeptide/oligopeptide/nickel transport system, permease component [K15581]
* DhcVS_930: ABC-type dipeptide/oligopeptide/nickel transport system, permease component [K15582]
* DhcVS_929: ABC-type dipeptide/oligopeptide/nickel transport system, ATPase component [K15583]
* DhcVS_928: ABC-type oligopeptide transport system, ATPase component [K10823]
* DhcVS_572: cation ABC transporter, periplasmc-binding protein [K09815]
* DhcVS_574: cation ABC transporter, permease protein [K09816]
* DhcVS_573: cation ABC transporter, ATP-binding protein [K09817; EC 7.2.2.20]
* DhcVS_967: biotin biosynthesis protein BioY [K03523]
* DhcVS_354: ABC-2 type transport system, permease protein [K09694]
* DhcVS_353: ABC-2 type transport system, ATP-binding protein [K09695]
* DhcVS_963: ABC transporter, ATP-binding/permease protein [K18887]
* DhcVS_964: ABC transporter, ATP-binding/permease protein [K18888]
